One subsystem of AGORA 1.03 Rothia mucilaginosa DY-18, a genome-scale metabolic model of Rothia mucilaginosa DY-18: 4 reactions and 4 genes.

1. 2-dehydro-3-deoxy-6-phosphogalactonate aldolase, EC 4.1.2.21, 4.1.2.55
   2-Dehydro-3-deoxy-D-galactonate 6-phosphate ⇌ Glyceraldehyde 3-phosphate + pyruvate  (cytosol)
   Genes: g.2950.peg.1

2. Galactokinase
   ATP + D-Galactose → ADP + (2R,3R,4S,5R,6R)-3,4,5-trihydroxy-6-(hydroxymethyl)oxan-2-yl phosphate + H+  (cytosol)
   Genes: g.2950.peg.558

3. UTP-Glucose-1-Phosphate Uridylyltransferase
   D-Glucose 1-phosphate + H+ + UTP ⇌ Diphosphate + UDPglucose  (cytosol)
   Genes: g.2950.peg.1073

4. UDPglucose 4-Epimerase, EC 5.1.3.2
   UDPglucose ⇌ UDP-D-galactose(2-)  (cytosol)
   Genes: g.2950.peg.1122

Genes: g.2950.peg.1, g.2950.peg.558, g.2950.peg.1073, g.2950.peg.1122

Subsystem: Galactose metabolism